Organism: Homo sapiens
Category: Metabolite Pathway / Metabolic

Summary
A triglyceride (TG, triacylglycerol, TAG, or triacylglyceride) is an ester derived from glycerol and three fatty acids. Triglycerides are the main constituents of body fat in humans and other animals, as well as vegetable fat. They are also present in the blood to enable the bidirectional transference of adipose fat and blood glucose from the liver, and are a major component of human skin oils. (Wikipedia) De novo biosynthesis of triglycerides is also known as the phosphatidic acid pathway, and it is mainly associated with the liver and adipose tissue. All membrane-localized enzymes are coloured dark green in the image. First, dihydroxyacetone phosphate (or glycerone phosphate) from glycolysis is used by the cytosolic enzyme glycerol-3-phosphate dehydrogenase [NAD(+)] to synthesize sn-glycerol 3-phosphate. Second, the mitochondrial outer membrane enzyme glycerol-3-phosphate acyltransferase esterifies an acyl-group to the sn-1 position of sn-glycerol 3-phosphate to form 1-acyl-sn-glycerol 3-phosphate (lysophosphatidic acid or LPA). The next three steps are localized to the endoplasmic reticulum membrane. The enzyme 1-acyl-sn-glycerol-3-phosphate acyltransferase converts LPA into phosphatidic acid (1,2-diacyl-sn-glycerol 3-phosphate) by esterifying an acyl-group to the sn-2 position of the glycerol backbone. Next, magnesium-dependent phosphatidate phosphatase catalyzes the conversion of phosphatidic acid into diacylglycerol. Last, the enzyme diacylglycerol O-acyltransferase synthesizes triacylglycerol from diacylglycerol and a fatty acyl-CoA.

Reactions and transport
1. NADH + Dihydroxyacetone phosphate + Hydrogen Ion => NAD + Glycerol 3-phosphate; catalyst: Glycerol-3-phosphate dehydrogenase [NAD(+)], cytoplasmic (GPD1)
2. Anteisopentacosanoyl-CoA + Glycerol 3-phosphate => Coenzyme A + LPA(a-25:0/0:0); catalyst: Glycerol-3-phosphate acyltransferase 1, mitochondrial (GPAM)
3. LPA(a-25:0/0:0) + Tridecanoyl-CoA => Coenzyme A + PA(a-25:0/13:0); catalyst: 1-acyl-sn-glycerol-3-phosphate acyltransferase alpha (AGPAT1)
4. PA(a-25:0/13:0) + Water => DG(a-25:0/13:0/0:0) + Phosphate; catalyst: Phosphatidate phosphatase LPIN1 (LPIN1)
5. Pentadecanoyl-CoA + DG(a-25:0/13:0/0:0) => Coenzyme A + TG(a-25:0/13:0/15:0); catalyst: Diacylglycerol O-acyltransferase 1 (DGAT1)

Linked pathways
Glycolysis via Dihydroxyacetone phosphate

Proteins
Glycerol-3-phosphate acyltransferase 1, mitochondrial (GPAM, Q9HCL2); Glycerol-3-phosphate dehydrogenase [NAD(+)], cytoplasmic (GPD1, P21695); 1-acyl-sn-glycerol-3-phosphate acyltransferase alpha (AGPAT1, Q99943); Diacylglycerol O-acyltransferase 1 (DGAT1, O75907); Phosphatidate phosphatase LPIN1 (LPIN1, Q14693)

Metabolites
Anteisopentacosanoyl-CoA; Coenzyme A; DG(a-25:0/13:0/0:0); Dihydroxyacetone phosphate; Glycerol 3-phosphate; Hydrogen Ion; LPA(a-25:0/0:0); NAD; NADH; PA(a-25:0/13:0); Pentadecanoyl-CoA; Phosphate; TG(a-25:0/13:0/15:0); Tridecanoyl-CoA; Water

References
PMID 18238778, PMID 21873652, PMID 16214399, PMID 8944226, PMID 24549054, PMID 7772607, PMID 14702039, PMID 17974005

Pathway: De Novo Triacylglycerol Biosynthesis TG(a-25:0/13:0/15:0) (SMP0038797, PW039701)